Carbon fixation in photosynthetic organisms in Treponema pallidum subsp. pallidum DAL-1
Subsystem of Path2Models BMID000000141202, a genome-scale metabolic model of Treponema pallidum subsp. pallidum DAL-1. It holds 14 reactions and 10 genes.
The model assigns no subsystems; reactions are grouped by the KEGG pathway of their KEGG reaction, so a group may be only a fragment of its pathway. Arrows are two-way because the pipeline did not curate directions.

1. D-fructose-1,6-bisphosphate D-glyceraldehyde-3-phosphate-lyase (glycerone-phosphate-forming), EC 4.1.2.13
   D-fructofuranose 1,6-bisphosphate(4-) <=> D-glyceraldehyde 3-phosphate + glycerone phosphate  (intracellular)
   Genes: TPADAL_0662
   KEGG R01068, R01070

2. D-glyceraldehyde-3-phosphate:NAD+ oxidoreductase (phosphorylating), EC 1.2.1.12, 1.2.1.13, 1.2.1.59
   H(+) + NADH(2-) + 3-phosphonato-D-glyceroyl phosphate(4-) <=> D-glyceraldehyde 3-phosphate + NAD(+) + phosphate  (intracellular)
   Genes: TPADAL_0844
   KEGG R01061

3. D-glyceraldehyde-3-phosphate aldose-ketose-isomerase, EC 5.3.1.1
   glycerone phosphate <=> D-glyceraldehyde 3-phosphate  (intracellular)
   Genes: TPADAL_0537
   KEGG R01015

4. Sedoheptulose-7-phosphate:D-glyceraldehyde-3-phosphate glycolaldehyde transferase, EC 2.2.1.1
   sedoheptulose 7-phosphate(2-) + D-glyceraldehyde 3-phosphate <=> D-xylulose 5-phosphate(2-) + D-ribose 5-phosphate  (intracellular)
   Genes: TPADAL_0560
   KEGG R01641

5. D-ribose-5-phosphate aldose-ketose-isomerase, EC 5.3.1.20, 5.3.1.6
   D-ribulose 5-phosphate(2-) <=> D-ribose 5-phosphate  (intracellular)
   Genes: TPADAL_0616
   KEGG R01056

6. D-Ribulose-5-phosphate 3-epimerase, EC 5.1.3.1
   D-xylulose 5-phosphate(2-) <=> D-ribulose 5-phosphate(2-)  (intracellular)
   Genes: TPADAL_0945
   KEGG R01529

7. D-Fructose 6-phosphate:D-glyceraldehyde-3-phosphate glycolaldehyde transferase, EC 2.2.1.1
   D-xylulose 5-phosphate(2-) + D-erythrose 4-phosphate(2-) <=> D-glyceraldehyde 3-phosphate + beta-D-fructofuranose 6-phosphate(2-)  (intracellular)
   Genes: TPADAL_0560
   KEGG R01067, R01830

8. D-glyceraldehyde-3-phosphate:NADP+ oxidoreductase (phosphorylating), EC 1.2.1.13, 1.2.1.59
   H(+) + 3-phosphonato-D-glyceroyl phosphate(4-) + NADPH <=> NADP(+) + D-glyceraldehyde 3-phosphate + phosphate  (intracellular)
   Genes: TPADAL_0844
   KEGG R01063

9. D-Fructose-1,6-bisphosphate 1-phosphohydrolase, EC 3.1.3.11
   H2O + D-fructofuranose 1,6-bisphosphate(4-) <=> beta-D-fructofuranose 6-phosphate(2-) + phosphate  (intracellular)
   Genes: TPADAL_0108
   KEGG R00762, R04780

10. Sedoheptulose 1,7-bisphosphate D-glyceraldehyde-3-phosphate-lyase, EC 4.1.2.-, 4.1.2.13
   D-erythrose 4-phosphate(2-) + glycerone phosphate <=> sedoheptulose 1,7-bisphosphate(4-)  (intracellular)
   Genes: TPADAL_0662
   KEGG R01829

11. ATP:3-phospho-D-glycerate 1-phosphotransferase, EC 2.7.2.3
   3-phosphonato-D-glyceroyl phosphate(4-) + ADP <=> 3-phospho-D-glycerate + ATP  (intracellular)
   Genes: TPADAL_0538
   KEGG R01512

12. ATP:pyruvate,phosphate phosphotransferase, EC 2.7.9.1
   pyruvate + ATP + phosphate <=> H(+) + diphosphate(3-) + AMP + phosphoenolpyruvate  (intracellular)
   Genes: TPADAL_0746
   KEGG R00206

13. ATP:oxaloacetate carboxy-lyase (transphosphorylating;phosphoenolpyruvate-forming), EC 4.1.1.49
   CO(2) + ADP + phosphoenolpyruvate <=> ATP + oxaloacetate  (intracellular)
   Genes: TPADAL_0122
   KEGG R00341

14. phosphate:oxaloacetate carboxy-lyase (adding phosphate;phosphoenolpyruvate-forming), EC 4.1.1.31
   H(+) + oxaloacetate + phosphate <=> CO(2) + H2O + phosphoenolpyruvate  (intracellular)
   Genes: TPADAL_0122
   KEGG R00345

Genes: TPADAL_0662, TPADAL_0844, TPADAL_0537, TPADAL_0538, TPADAL_0560, TPADAL_0616, TPADAL_0945, TPADAL_0746, TPADAL_0122, TPADAL_0108